Reactions with no subsystem in Acidovorax sp. CF316 (part 3 of 3)
Subsystem of 1144317.0 (lanl/friendlyNets), a genome-scale metabolic model of Acidovorax sp. CF316. It holds 387 reactions and 295 genes.

252. 14-methyl-3-oxo-pentadecanoyl-ACP:NADP+ oxidoreductase, EC 1.1.1.0
   14-methyl-3-oxo-pentadecanoyl-ACP + NADPH + H+ <=> 14-methyl-3-hydroxy-pentadecanoyl-ACP + NADP  (cytosol)
   Genes: EJE51310.1

253. 3-hydroxyacyl-[acyl-carrier-protein] dehydratase (n-C16:1), EC 4.2.1.61
   (R)-3-hydroxy-cis-palm-9-eoyl-[acyl-carrier protein] <=> trans-3-cis-9-palmitoleoyl-[acyl-carrier protein] + H2O  (cytosol)
   Genes: EJE53661.1

254. polyphosphate kinase, EC 2.7.4.1
   ATP + Phosphate <=> ADP + PPi  (cytosol)
   Genes: EJE55052.1

255. dTDP-6-deoxy-L-mannose:NADP+ 4-oxidoreductase, EC 1.1.1.133
   GDP-L-rhamnose + NADP <=> GDP-4-oxo-L-rhamnose + NADPH + H+  (cytosol)
   Genes: EJE53644.1

256. 6-methyl-3-oxo-octanoyl-ACP:NADP+ oxidoreductase, EC 1.1.1.0
   6-methyl-3-oxo-octanoyl-ACP + NADPH + H+ <=> NADP + 6-methyl-3-hydroxy-octanoyl-ACP  (cytosol)
   Genes: EJE51310.1

257. 6-methyl-3-hydroxy-octanoyl-ACP hydro-lyase, EC 4.2.1.0
   6-methyl-3-hydroxy-octanoyl-ACP <=> H2O + 6-methyl-trans-oct-2-enoyl-ACP  (cytosol)
   Genes: EJE53661.1

258. 6-methyl-trans-oct-2-enoyl-ACP:NAD+ oxidoreductase (A-specific), EC 1.3.1.0
   6-methyl-trans-oct-2-enoyl-ACP + NADH + H+ => 6-methyl-octanoyl-ACP + NAD  (cytosol)
   Genes: EJE48416.1

259. 12-methyl-3-oxo-tetra-decanoyl-ACP:NADP+ oxidoreductase, EC 1.1.1.0
   12-methyl-3-oxo-tetra-decanoyl-ACP + NADPH + H+ <=> NADP + 12-methyl-3-hydroxy-tetra-decanoyl-ACP  (cytosol)
   Genes: EJE51310.1

260. 12-methyl-3-hydroxy-tetra-decanoyl-ACP hydro-lyase, EC 4.2.1.0
   12-methyl-3-hydroxy-tetra-decanoyl-ACP <=> 12-methyl-trans-tetra-dec-2-enoyl-ACP + H2O  (cytosol)
   Genes: EJE53661.1

261. 12-methyl-trans-tetra-dec-2-enoyl-ACP:NAD+ oxidoreductase (A-specific), EC 1.3.1.0
   NADH + H+ + 12-methyl-trans-tetra-dec-2-enoyl-ACP => 12-methyl-tetra-decanoyl-ACP + NAD  (cytosol)
   Genes: EJE48416.1

262. isohexadecanoyl-Diacylglycerol kinase, EC 2.7.1.107
   1,2-Diisohexadecanoyl-sn-glycerol + ATP => ADP + 1,2-diisohexadecanoyl-sn-glycerol 3-phosphate  (cytosol)
   Genes: EJE50371.1

263. Lysophospholipase L2 (2-acylglycerophosphoglycerol, n-C14:1), EC 3.1.1.5
   2-Acyl-sn-glycero-3-phosphoglycerol tetradec-7-enoyl + H2O => H+ + Glycerophosphoglycerol + tetradecenoate  (cytosol)
   Genes: EJE49567.1 or EJE50684.1 or EJE53066.1

264. iron (III) dicitrate transport via ABC system
   2 Citrate [extracellular space] + fe3 [extracellular space] + H2O [cytosol] + ATP [cytosol] => 2 Citrate [cytosol] + fe3 [cytosol] + ADP [cytosol] + Phosphate [cytosol] + H+ [cytosol]
   Genes: EJE49430.1 or EJE50059.1

265. diacylglycerol kinase (n-C18:0), EC 2.7.1.107
   1,2-Diacyl-sn-glycerol dioctadecanoyl + ATP => ADP + 1,2-dioctadecanoyl-sn-glycerol 3-phosphate  (cytosol)
   Genes: EJE50371.1

266. 14-methyl-3-oxo-hexa-decanoyl-ACP:NADP+ oxidoreductase, EC 1.1.1.0
   14-methyl-3-oxo-hexa-decanoyl-ACP + NADPH + H+ <=> NADP + 14-methyl-3-hydroxy-hexa-decanoyl-ACP  (cytosol)
   Genes: EJE51310.1

267. 14-methyl-3-hydroxy-hexa-decanoyl-ACP hydro-lyase, EC 4.2.1.0
   14-methyl-3-hydroxy-hexa-decanoyl-ACP <=> 14-methyl-trans-hexa-dec-2-enoyl-ACP + H2O  (cytosol)
   Genes: EJE53661.1 or EJE53512.1

268. 14-methyl-trans-hexa-dec-2-enoyl-ACP:NAD+ oxidoreductase (A-specific), EC 1.3.1.0
   NADH + H+ + 14-methyl-trans-hexa-dec-2-enoyl-ACP => 14-methyl-hexa-decanoyl-ACP + NAD  (cytosol)
   Genes: EJE48416.1

269. acyl-CoA dehydrogenase (hexadecanoyl-CoA)
   NADH + H+ + (2E)-Hexadecenoyl-CoA => NAD + Palmitoyl-CoA  (cytosol)
   Genes: EJE48992.1

270. NADH:hydrogen-peroxide oxidoreductase, EC 1.11.1.1
   NADH + H2O2 + H+ => 2 H2O + NAD  (cytosol)
   Genes: EJE52616.1 or EJE52617.1

271. FMNH2-dependent monooxygenase (butanesulfonate), EC 1.14.14.5
   butanesulfonate + O2 + FMNH2 => Butanal + H2O + FMN + H+ + Sulfite  (cytosol)
   Genes: EJE51067.1

272. acyl-CoA dehydrogenase (decanoyl-CoA)
   NADH + H+ + (2E)-Decenoyl-CoA => NAD + Decanoyl-CoA  (cytosol)
   Genes: EJE48992.1

273. 1-Deoxy-D-xylulose kinase, EC 2.7.1.-
   1-Deoxy-D-xylulose + ATP => ADP + H+ + 1-deoxy-D-xylulose5-phosphate  (cytosol)
   Genes: EJE49824.1

274. 3-Phospho-D-glyceroyl phosphate phosphohydrolase, EC 3.6.1.7
   H2O + 1,3-Bisphospho-D-glycerate => Phosphate + H+ + 3-Phosphoglycerate  (cytosol)
   Genes: EJE52576.1

275. 11-methyl-3-oxo-dodecanoyl-ACP:NADP+ oxidoreductase, EC 1.1.1.0
   11-methyl-3-oxo-dodecanoyl-ACP + NADPH + H+ <=> NADP + 11-methyl-3-hydroxy-dodecanoyl-ACP  (cytosol)
   Genes: EJE51310.1

276. 11-methyl-3-hydroxy-dodecanoyl-ACP hydro-lyase, EC 4.2.1.0
   11-methyl-3-hydroxy-dodecanoyl-ACP <=> 11-methyl-trans-dodec-2-enoyl-ACP + H2O  (cytosol)
   Genes: EJE53512.1 or EJE53661.1

277. 11-methyl-trans-dodec-2-enoyl-ACP:NAD+ oxidoreductase (A-specific), EC 1.3.1.0
   NADH + H+ + 11-methyl-trans-dodec-2-enoyl-ACP => 11-methyl-dodecanoyl-ACP + NAD  (cytosol)
   Genes: EJE48416.1

278. 15-methyl-3-oxo-hexa-decanoyl-ACP:NADP+ oxidoreductase, EC 1.1.1.0
   15-methyl-3-oxo-hexa-decanoyl-ACP + NADPH + H+ <=> NADP + 15-methyl-3-hydroxy-hexa-decanoyl-ACP  (cytosol)
   Genes: EJE51310.1

279. 15-methyl-3-hydroxy-hexa-decanoyl-ACP hydro-lyase, EC 4.2.1.0
   15-methyl-3-hydroxy-hexa-decanoyl-ACP <=> H2O + 15-methyl-trans-hexa-dec-2-enoyl-ACP  (cytosol)
   Genes: EJE53661.1 or EJE53512.1

280. 15-methyl-trans-hexa-dec-2-enoyl-ACP:NAD+ oxidoreductase (A-specific), EC 1.3.1.0
   15-methyl-trans-hexa-dec-2-enoyl-ACP + NADH + H+ => 15-methyl-hexa-decanoyl-ACP + NAD  (cytosol)
   Genes: EJE48416.1

281. ATP:D-fructose 6-phosphotransferase, EC 2.7.1.1, 2.7.1.4
   ATP + D-Fructose => ADP + H+ + D-fructose-6-phosphate  (cytosol)
   Genes: EJE49823.1

282. D-mannose-6-phosphate aldose-ketose-isomerase, EC 5.3.1.8
   D-mannose-6-phosphate <=> D-fructose-6-phosphate  (cytosol)
   Genes: EJE53589.1

283. D-glucose-6-phosphate aldose-ketose-isomerase, EC 5.3.1.9
   D-glucose-6-phosphate <=> D-fructose-6-phosphate  (cytosol)
   Genes: EJE52846.1 or EJE52847.1

284. 1-octadec-7-enoyl-sn-glycerol 3-phosphate O-acyltransferase (n-C18:1), EC 2.3.1.51
   Octadecenoyl-ACP + H+ + 1-octadec-11-enoyl-sn-glycerol 3-phosphate => ACP + 1,2-dioctadec-11-enoyl-sn-glycerol 3-phosphate  (cytosol)
   Genes: EJE48371.1 or EJE53217.1 or EJE49500.1

285. isoheptadecanoyl-Diacylglycerol kinase, EC 2.7.1.107
   1,2-Diisoheptadecanoyl-sn-glycerol + ATP <=> ADP + 1,2-diisoheptadecanoyl-sn-glycerol 3-phosphate  (cytosol)
   Genes: EJE50371.1

286. isoheptadecanoyl-phosphatidate cytidylyltransferase, EC 2.7.7.41
   CTP + 1,2-diisoheptadecanoyl-sn-glycerol 3-phosphate => PPi + H+ + CDP-1,2-diisoheptadecanoylglycerol  (cytosol)
   Genes: EJE53506.1 or EJE49501.1

287. 3-hydroxyacyl-[acyl-carrier-protein] dehydratase (n-C18:0), EC 4.2.1.61
   R-3-Hydroxyoctadecanoyl-acyl-carrierprotein- <=> trans-octadec-2-enoyl-[acyl-carrier protein] + H2O  (cytosol)
   Genes: EJE53512.1

288. enoyl-[acyl-carrier-protein] reductase (NADH) (n-C18:0), EC 1.3.1.9
   NADH + H+ + trans-octadec-2-enoyl-[acyl-carrier protein] <=> NAD + Octadecanoyl-ACP  (cytosol)
   Genes: EJE48416.1

289. 1-octadecanoyl-sn-glycerol 3-phosphate O-acyltransferase (n-C18:0), EC 2.3.1.51
   Octadecanoyl-ACP + 2 H+ + 1-octadecanoyl-sn-glycerol 3-phosphate => ACP + 1,2-dioctadecanoyl-sn-glycerol 3-phosphate  (cytosol)
   Genes: EJE48371.1

290. 3-Oxooctodecanoyl-ACP:malonyl-[acyl-carrier-protein] C-acyltransferase (decarboxylating), EC 2.3.1.0
   hexadecanoyl-acp + Malonyl-acyl-carrierprotein- => CO2 + ACP + 3-Oxooctodecanoyl-ACP  (cytosol)
   Genes: EJE51525.1 or EJE54853.1 or EJE52281.1 or EJE52268.1 or EJE53660.1

291. 3-Hydroxyoctodecanoyl-ACP:NADP+ oxidoreductase, EC 1.1.1.0
   3-Oxooctodecanoyl-ACP + NADPH + H+ <=> 3-Hydroxyoctodecanoyl-ACP + NADP  (cytosol)
   Genes: EJE51310.1 or EJE54855.1

292. trans-Octodec-2-enoyl-ACP hydro-lyase, EC 4.2.1.0
   3-Hydroxyoctodecanoyl-ACP <=> trans-Octodec-2-enoyl-ACP + H2O  (cytosol)
   Genes: EJE53512.1

293. isopentadecanoyl-lipoteichoic acid synthesis (n=24), linked, N-acetylglucosamine substituted, EC 2.7.8.-
   Isopentadecanoyllipoteichoic acid (n=24), linked, unsubstituted + 24 UDP-N-acetylglucosamine <=> Isopentadecanoyllipoteichoic acid (n=24), linked, N-acetyl-D-glucosamine + 24 UDP  (cytosol)
   Genes: EJE49006.1

294. nitric oxide, NAD(P)H2:oxygen oxidoreductase, EC 1.14.12.17
   2 NO + NADH + 2 O2 => 2 Nitrate + NAD + H+  (cytosol)
   Genes: EJE52101.1

295. FMN-dependent monooxygenase (taurine), EC 1.14.14.5
   O2 + Taurine + FMNH2 => H2O + FMN + H+ + Sulfite + Aminoacetaldehyde  (cytosol)
   Genes: EJE51067.1

296. aldehyde dehydrogenase (aminoacetaldehyde, NAD)
   Aminoacetaldehyde + H2O + NAD => NADH + Glycine + 2 H+  (cytosol)
   Genes: EJE54930.1 or EJE52863.1 or EJE50619.1 or EJE49977.1 or EJE54548.1 or EJE49851.1

297. 9-methyl-3-oxo-decanoyl-ACP:NADP+ oxidoreductase, EC 1.1.1.0
   9-methyl-3-oxo-decanoyl-ACP + NADPH + H+ <=> 9-methyl-3-hydroxy-decanoyl-ACP + NADP  (cytosol)
   Genes: EJE51310.1

298. 9-methyl-3-hydroxy-decanoyl-ACP hydro-lyase, EC 4.2.1.0
   9-methyl-3-hydroxy-decanoyl-ACP <=> 9-methyl-trans-dec-2-enoyl-ACP + H2O  (cytosol)
   Genes: EJE53661.1

299. 9-methyl-trans-dec-2-enoyl-ACP:NAD+ oxidoreductase (A-specific), EC 1.3.1.0
   NADH + H+ + 9-methyl-trans-dec-2-enoyl-ACP => 9-methyl-decanoyl-ACP + NAD  (cytosol)
   Genes: EJE48416.1

300. Lysophospholipase L2 (2-acylglycerophosphoethanolamine, n-C14:1), EC 3.1.1.5
   H2O + 2-Acyl-sn-glycero-3-phosphoethanolamine tetradec-7-enoyl => H+ + Glycerophosphoethanolamine + tetradecenoate  (cytosol)
   Genes: EJE49567.1 or EJE50684.1 or EJE53066.1

301. ATP:5-dehydro-2-deoxy-D-gluconate 6-phosphotransferase
   DKH + ATP => ADP + H+ + DKHP  (cytosol)
   Genes: EJE51304.1

302. FACOAL140(ISO), EC 6.2.1.3
   fa1 + ATP + CoA => PPi + AMP + fa1coa  (cytosol)
   Genes: EJE51595.1 or EJE53973.1 or EJE48712.1 or EJE54040.1 or EJE52370.1 or EJE48374.1 or EJE50340.1 or EJE50495.1 or EJE48870.1 or EJE48900.1 or EJE49135.1 or EJE51877.1 or EJE52570.1 or EJE48686.1 or EJE48391.1 or EJE50692.1 or EJE51904.1 or EJE52465.1 or EJE54908.1 or EJE53674.1 or EJE52746.1

303. isotetradecanoyl-1-acylglycerol-3-phosphate O-acyltransferase, EC 2.3.1.51
   fa1coa + 1-isotetradecanoyl-sn-glycerol 3-phosphate => CoA + H+ + 1,2-diisotetradecanoyl-sn-glycerol 3-phosphate  (cytosol)
   Genes: EJE48371.1

304. isotetradecanoyl-phosphatidate cytidylyltransferase, EC 2.7.7.41
   1,2-diisotetradecanoyl-sn-glycerol 3-phosphate + CTP => PPi + H+ + CDP-1,2-diisotetradecanoylglycerol  (cytosol)
   Genes: EJE53506.1 or EJE49501.1

305. isotetradecanoyl-Diacylglycerol kinase, EC 2.7.1.107
   1,2-Diisotetradecanoyl-sn-glycerol + ATP <=> ADP + 1,2-diisotetradecanoyl-sn-glycerol 3-phosphate  (cytosol)
   Genes: EJE50371.1

306. murein D,D-endopeptidase (murein3px4p) (periplasm)
   two disacharide linked murein units, tripeptide crosslinked tetrapeptide (A2pm->D-ala) (middle of chain) + H2O <=> two linked disacharide tetrapeptide and tripeptide murein units (uncrosslinked, middle of chain)  (cytosol)
   Genes: EJE50381.1

307. FMNH2-dependent monooxygenase (ethanesulfonate)
   O2 + FMNH2 + ethanesulfonate => H2O + FMN + H+ + Acetaldehyde + Sulfite  (cytosol)
   Genes: EJE51067.1

308. nitric oxide, NADPH2:oxygen oxidoreductase, EC 1.14.12.17
   NADPH + 2 O2 + 2 NO => NADP + H+ + 2 Nitrate  (cytosol)
   Genes: EJE52101.1

309. PPTT, EC 2.5.1.-, 2.5.1.33
   Isopentenyldiphosphate + pendp => PPi + H+ + all-trans-Hexaprenyl diphosphate  (cytosol)
   Genes: EJE52654.1

310. trans-hexaprenyltranstransferase, EC 2.5.1.-, 2.5.1.30
   Isopentenyldiphosphate + all-trans-Hexaprenyl diphosphate => all-trans-Heptaprenyl diphosphate + PPi + H+  (cytosol)
   Genes: EJE52654.1

311. 4-methyl-trans-pent-2-enoyl-ACP:NAD+ oxidoreductase (A-specific), EC 1.3.1.0
   4-methyl-trans-pent-2-enoyl-ACP + NADH + H+ => 4-methyl-pentanoyl-ACP + NAD  (cytosol)
   Genes: EJE48416.1

312. 12-methyl-trans-tridec-2-enoyl-ACP:NAD+ oxidoreductase (A-specific), EC 1.3.1.0
   12-methyl-trans-tridec-2-enoyl-ACP + NADH + H+ => 12-methyl-tridecanoyl-ACP + NAD  (cytosol)
   Genes: EJE48416.1

313. FACOAL170(ISO), EC 6.2.1.3
   fa11 + ATP + CoA => PPi + AMP + fa11coa  (cytosol)
   Genes: EJE51595.1 or EJE53973.1 or EJE48712.1 or EJE54040.1 or EJE52370.1 or EJE48374.1 or EJE50340.1 or EJE50495.1 or EJE48870.1 or EJE48900.1 or EJE49135.1 or EJE51877.1 or EJE52570.1 or EJE48686.1 or EJE48391.1 or EJE50692.1 or EJE51904.1 or EJE52465.1 or EJE54908.1 or EJE53674.1 or EJE52746.1

314. isoheptadecanoyl-1-acylglycerol-3-phosphate O-acyltransferase, EC 2.3.1.51
   fa11coa + 1-isoheptadecanoyl-sn-glycerol 3-phosphate => 1,2-diisoheptadecanoyl-sn-glycerol 3-phosphate + CoA + H+  (cytosol)
   Genes: EJE48371.1

315. Lysophospholipase L1 (2-acylglycerophosphoethanolamine, n-C18:0) (periplasm), EC 3.1.1.5
   H2O + H+ + L-2-Lysophosphatidylethanolamine => Glycerophosphoethanolamine + ocdca  (cytosol)
   Genes: EJE49567.1 or EJE50684.1 or EJE53066.1

316. stearoyl-lipoteichoic acid synthesis (n=24), linked, N-acetylglucosamine substituted, EC 2.7.8.-
   Stearoyllipoteichoic acid (n=24), linked, unsubstituted + 24 UDP-N-acetylglucosamine <=> Stearoyllipoteichoic acid (n=24), linked, N-acetyl-D-glucosamine + 24 UDP  (cytosol)
   Genes: EJE49006.1

317. FACOAL150(ISO), EC 6.2.1.3
   fa3 + ATP + CoA => PPi + AMP + fa3coa  (cytosol)
   Genes: EJE51595.1 or EJE53973.1 or EJE48712.1 or EJE54040.1 or EJE52370.1 or EJE48374.1 or EJE50340.1 or EJE50495.1 or EJE48870.1 or EJE48900.1 or EJE49135.1 or EJE51877.1 or EJE52570.1 or EJE48686.1 or EJE48391.1 or EJE50692.1 or EJE51904.1 or EJE52465.1 or EJE54908.1 or EJE53674.1 or EJE52746.1

318. isopentadecanoyl-1-acylglycerol-3-phosphate O-acyltransferase, EC 2.3.1.51
   fa3coa + 1-isopentadecanoyl-sn-glycerol 3-phosphate => CoA + H+ + 1,2-diisopentadecanoyl-sn-glycerol 3-phosphate  (cytosol)
   Genes: EJE48371.1

319. 3-Hydroxy-2-methylpropanoate:NAD+ oxidoreductase, EC 1.1.1.31
   3-Hydroxyisobutyrate + NAD <=> NADH + H+ + 3-Oxo-2-methylpropanoate  (cytosol)
   Genes: EJE53351.1 or EJE51688.1 or EJE52894.1 or EJE53410.1 or EJE49334.1 or EJE48398.1 or EJE50722.1

320. 2-Methyl-3-oxopropanoate:NAD+ oxidoreductase (CoA-propanoylating), EC 1.2.1.27
   3-Oxo-2-methylpropanoate + NAD + CoA <=> Propionyl-CoA + NADH + CO2  (cytosol)
   Genes: EJE53354.1 or EJE51693.1

321. Dihydrolipoamide:NAD+ oxidoreductase, EC 1.8.1.4
   NAD + Dihydrolipoamide <=> NADH + H+ + Lipoamide  (cytosol)
   Genes: EJE54777.1 or EJE52340.1 or EJE49881.1

322. isohexadecanoyl-lipoteichoic acid synthesis (n=24), linked, N-acetylglucosamine substituted, EC 2.7.8.-
   Isohexadecanoyllipoteichoic acid (n=24), linked, unsubstituted + 24 UDP-N-acetylglucosamine <=> Isohexadecanoyllipoteichoic acid (n=24), linked, N-acetyl-D-glucosamine + 24 UDP  (cytosol)
   Genes: EJE49006.1

323. Lysophospholipase L2 (2-acylglycerophosphotidate, n-C14:1), EC 3.1.1.5
   2-tetradec-7-enoyl-sn-glycerol 3-phosphate + H2O => 2 H+ + Glycerol-3-phosphate + tetradecenoate  (cytosol)
   Genes: EJE49567.1 or EJE50684.1 or EJE53066.1

324. murein D,D-endopeptidase (murein4px4px4p) (periplasm)
   three disacharide linked murein units (tetrapeptide crosslinked tetrapeptide (A2pm->D-ala) & tetrapeptide corsslinked tetrapeptide (A2pm->D-ala)) (middle of chain) + H2O <=> three disacharide linked murein units (tetrapeptide crosslinked tetrapeptide (A2pm->D-ala), one uncrosslinked tetrapaptide) (middle of chain)  (cytosol)
   Genes: EJE50685.1 or EJE53862.1

325. murein D,D-endopeptidase (murein5px4p) (periplasm)
   two disacharide linked murein units, pentapeptide crosslinked tetrapeptide (A2pm->D-ala) (middle of chain) + H2O <=> two linked disacharide pentapeptide and tetrapeptide murein units (uncrosslinked, middle of chain)  (cytosol)
   Genes: EJE50381.1

326. diacylglycerol kinase (n-C12:0), EC 2.7.1.107
   1,2-Diacyl-sn-glycerol didodecanoyl + ATP => ADP + 1,2-didodecanoyl-sn-glycerol 3-phosphate  (cytosol)
   Genes: EJE50371.1

327. FMNH2-dependent monooxygenase, EC 1.14.14.5
   O2 + FMNH2 + Isethionate => H2O + FMN + H+ + Sulfite + Glycolaldehyde  (cytosol)
   Genes: EJE51067.1

328. GLYCOLALD-DEHYDROG-RXN
   NAD + Glycolaldehyde => NADH + Glycolate  (cytosol)

329. 6-methyl-3-oxo-heptanoyl-ACP:NADP+ oxidoreductase, EC 1.1.1.0
   6-methyl-3-oxo-heptanoyl-ACP + NADPH + H+ <=> 6-methyl-3-hydroxy-heptanoyl-ACP + NADP  (cytosol)
   Genes: EJE51310.1

330. Gp4G hydrolase
   GppppG + H2O <=> 2 GDP  (cytosol)
   Genes: EJE54949.1

331. 8-methyl-trans-non-2-enoyl-ACP:NAD+ oxidoreductase (A-specific), EC 1.3.1.0
   8-methyl-trans-non-2-enoyl-ACP + NADH + H+ => 8-methyl-nonanoyl-ACP + NAD  (cytosol)
   Genes: EJE48416.1

332. Undecaprenyl-diphospho-N-acetylmuramoyl-(N-acetylglucosamine)-, EC 6.3.1.2
   ATP + NH3 + Undecaprenyl-diphospho-N-acetylmuramoyl--N-acetylglucosamine-L-ala-D-glu-meso-2-6-diaminopimeloyl-D-ala-D-ala => Undecaprenyl-diphospho-N-acetylmuramoyl-(N-acetylglucosamine)-L-alanyl-D-glutaminyl-meso-2,6-diaminopimeloyl-D-alanyl-D-alanine + ADP + Phosphate + H+  (cytosol)
   Genes: EJE52782.1

333. acyl-CoA dehydrogenase (dodecanoyl-CoA)
   NADH + H+ + (2E)-Dodecenoyl-CoA => NAD + Lauroyl-CoA  (cytosol)
   Genes: EJE48992.1

334. 3-hydroxyacyl-[acyl-carrier-protein] dehydratase (n-C14:1), EC 4.2.1.61
   (R)-3-hydroxy-cis-myristol-7-eoyl-[acyl-carrier protein] <=> trans-3-cis-7-myristoleoyl-[acyl-carrier protein] + H2O  (cytosol)
   Genes: EJE53661.1 or EJE53512.1

335. 8-methyl-3-oxo-decanoyl-ACP:NADP+ oxidoreductase, EC 1.1.1.0
   8-methyl-3-oxo-decanoyl-ACP + NADPH + H+ <=> NADP + 8-methyl-3-hydroxy-decanoyl-ACP  (cytosol)
   Genes: EJE51310.1

336. 8-methyl-3-hydroxy-decanoyl-ACP hydro-lyase, EC 4.2.1.0
   8-methyl-3-hydroxy-decanoyl-ACP <=> 8-methyl-trans-dec-2-enoyl-ACP + H2O  (cytosol)
   Genes: EJE53661.1

337. 8-methyl-trans-dec-2-enoyl-ACP:NAD+ oxidoreductase (A-specific), EC 1.3.1.0
   NADH + H+ + 8-methyl-trans-dec-2-enoyl-ACP => 8-methyl-decanoyl-ACP + NAD  (cytosol)
   Genes: EJE48416.1

338. Acetamide amidohydrolase, EC 3.5.1.4
   Acetamide + H2O => NH3 + Acetate  (cytosol)
   Genes: EJE49163.1

339. 4-methyl-3-oxo-hexanoyl-ACP:NADP+ oxidoreductase, EC 1.1.1.0
   4-methyl-3-oxo-hexanoyl-ACP + NADPH + H+ <=> NADP + 4-methyl-3-hydroxy-hexanoyl-ACP  (cytosol)
   Genes: EJE51310.1

340. 4-methyl-3-hydroxy-hexanoyl-ACP hydro-lyase, EC 4.2.1.0
   4-methyl-3-hydroxy-hexanoyl-ACP <=> 4-methyl-trans-hex-2-enoyl-ACP + H2O  (cytosol)
   Genes: EJE53661.1 or EJE53512.1

341. 4-methyl-trans-hex-2-enoyl-ACP:NAD+ oxidoreductase (A-specific), EC 1.3.1.0
   NADH + H+ + 4-methyl-trans-hex-2-enoyl-ACP => 4-methyl-hexanoyl-ACP + NAD  (cytosol)
   Genes: EJE48416.1

342. myristoyl-lipoteichoic acid synthesis (n=24), linked, N-acetylglucosamine substituted, EC 2.7.8.-
   Myristoyllipoteichoic acid (n=24), linked, unsubstituted + 24 UDP-N-acetylglucosamine <=> Myristoyllipoteichoic acid (n=24), linked, N-acetyl-D-glucosamine + 24 UDP  (cytosol)
   Genes: EJE49006.1

343. protein-dithiol:NADP+ oxidoreductase, EC 1.8.1.8
   Protein dithiol + NADP <=> Protein disulfide + NADPH + H+  (cytosol)
   Genes: EJE53575.1

344. Cystathionine L-homocysteine-lyase (deaminating), EC 4.4.1.8
   Cystathionine + H2O => NH3 + Pyruvate + Homocysteine  (cytosol)
   Genes: EJE49690.1

345. 4-amino-2-methyl-5-phosphomethylpyrimidine synthetase
   H2O + NAD + AIR <=> NADH + 2 Formate + 4 H+ + 4-Amino-5-phosphomethyl-2-methylpyrimidine  (cytosol)
   Genes: EJE50896.1

346. 10-methyl-3-oxo-dodecanoyl-ACP:NADP+ oxidoreductase, EC 1.1.1.0
   10-methyl-3-oxo-dodecanoyl-ACP + NADPH + H+ <=> NADP + 10-methyl-3-hydroxy-dodecanoyl-ACP  (cytosol)
   Genes: EJE51310.1

347. 10-methyl-3-hydroxy-dodecanoyl-ACP hydro-lyase, EC 4.2.1.0
   10-methyl-3-hydroxy-dodecanoyl-ACP <=> 10-methyl-trans-dodec-2-enoyl-ACP + H2O  (cytosol)
   Genes: EJE53661.1 or EJE53512.1

348. 10-methyl-trans-dodec-2-enoyl-ACP:NAD+ oxidoreductase (A-specific), EC 1.3.1.0
   NADH + H+ + 10-methyl-trans-dodec-2-enoyl-ACP => 10-methyl-dodecanoyl-ACP + NAD  (cytosol)
   Genes: EJE48416.1

349. 12-methyl-3-oxo-tridecanoyl-ACP:NADP+ oxidoreductase, EC 1.1.1.0
   12-methyl-3-oxo-tridecanoyl-ACP + NADPH + H+ <=> 12-methyl-3-hydroxy-tridecanoyl-ACP + NADP  (cytosol)
   Genes: EJE51310.1

350. isotetradecanoyl-lipoteichoic acid synthesis (n=24), linked, N-acetylglucosamine substituted, EC 2.7.8.-
   Isotetradecanoyllipoteichoic acid (n=24), linked, unsubstituted + 24 UDP-N-acetylglucosamine <=> Isotetradecanoyllipoteichoic acid (n=24), linked, N-acetyl-D-glucosamine + 24 UDP  (cytosol)
   Genes: EJE49006.1

351. polyphosphate kinase, EC 2.7.4.1
   ATP + PPi + H+ <=> ADP + Triphosphate  (cytosol)
   Genes: EJE55052.1

352. adenylate kinase (Inorganic triphosphate)
   AMP + Triphosphate <=> ADP + PPi  (cytosol)
   Genes: EJE49909.1

353. rxn42230_c0, EC 2.5.1.17
   Reduced-Flavoproteins + 2 Cbi(II) + 2 ATP <=> Oxidized-Flavoproteins + 3 H+ + 2 Triphosphate + 2 Adenosyl cobinamide  (cytosol)
   Genes: EJE51489.1 or EJE51489.1 or EJE48968.1

354. diacylglycerol kinase (n-C14:0), EC 2.7.1.107
   1,2-Diacyl-sn-glycerol ditetradecanoyl + ATP => ADP + 1,2-ditetradecanoyl-sn-glycerol 3-phosphate  (cytosol)
   Genes: EJE50371.1

355. (S)-2-Aceto-2-hydroxybutanoate pyruvate-lyase (carboxylating), EC 2.2.1.6
   2-Oxobutyrate + 2-Hydroxyethyl-ThPP <=> TPP + 2-Aceto-2-hydroxybutanoate  (cytosol)
   Genes: EJE50377.1 and (EJE50376.1 or EJE53966.1)

356. 4-(phosphonooxy)threonine:NAD oxidoreductase, EC 1.1.1.262
   NAD + 4-(Phosphonooxy)-threonine => NADH + CO2 + 3-Amino-2-oxopropyl phosphate  (cytosol)
   Genes: EJE51977.1 or EJE48530.1

357. diacylglycerol kinase (n-C16:1), EC 2.7.1.107
   1,2-Diacyl-sn-glycerol dihexadec-9-enoyl + ATP => ADP + 1,2-dihexadec-9-enoyl-sn-glycerol 3-phosphate  (cytosol)
   Genes: EJE50371.1

358. rxn04132
   H2O + 5-Hydroxyisourate => CO2 + H+ + (R)-Allantoin  (cytosol)

359. rxn04133
   H2O + 5-Hydroxyisourate => CO2 + H+ + Allantoin  (cytosol)

360. enterobactin Fe(III) binding (spontaneous)
   Enterobactin + fe3 => Fe-enterochlin  (extracellular space)

361. O-Succinylbenzoyl-CoA 1,4-dihydroxy-2-naphthoate-lyase, EC 4.1.3.36
   Succinylbenzoyl-CoA => CoA + 1-4-Dihydroxy-2-naphthoate  (cytosol)

362. LPS heptose kinase I (LPS core synthesis)
   heptosyl-heptosyl-kdo2-lipidA + ATP => phospho-heptosyl-heptosyl-kdo2-lipidA + ADP + 4 H+  (cytosol)

363. heptosyltransferase III (LPS core synthesis)
   ADP-L-glycero-D-manno-heptose + phospho-heptosyl-heptosyl-kdo2-lipidA => ADP + heptosyl-phospho-heptosyl-heptosyl-kdo2-lipidA  (cytosol)

364. LPS heptose kinase II (LPS core synthesis)
   heptosyl-phospho-heptosyl-heptosyl-kdo2-lipidA + ATP => phospho-heptosyl-phospho-heptosyl-heptosyl-kdo2-lipidA + ADP + H+  (cytosol)

365. 3-deoxy-D-manno-octulosonic acid transferase III (LPS core biosynthesis)
   CMP-KDO + phospho-heptosyl-phospho-heptosyl-heptosyl-kdo2-lipidA => CMP + H+ + kdo-phospho-heptosyl-phospho-heptosyl-heptosyl-kdo2-lipidA  (cytosol)

366. rhamnosyltransferase I (LPS core biosynthesis)
   kdo-phospho-heptosyl-phospho-heptosyl-heptosyl-kdo2-lipidA + 4 H+ + dTDP-rhamnose => inner core oligosaccharide lipid A + dTDP  (cytosol)

367. glucosyltransferase I (LPS core synthesis)
   UDP-glucose + inner core oligosaccharide lipid A => UDP + 4 H+ + glucosyl-inner core oligosaccharide lipid A  (cytosol)

368. galactosyltransferase I (LPS core synthesis)
   glucosyl-inner core oligosaccharide lipid A + UDP-glucose => galactosyl-glucosyl-inner core oligosaccharide lipid A + UDP  (cytosol)

369. glucosyltransferase II (LPS core synthesis)
   UDP-glucose + galactosyl-glucosyl-inner core oligosaccharide lipid A => UDP + glucosyl-galactosyl-glucosyl-inner core oligosaccharide lipid A  (cytosol)

370. glucosyltransferase III (LPS core synthesis)
   glucosyl-galactosyl-glucosyl-inner core oligosaccharide lipid A + UDP-glucose => UDP + glucosyl-glucosyl-galactosyl-glucosyl-inner core oligosaccharide lipid A  (cytosol)

371. heptosyltransferase IV (LPS core synthesis)
   glucosyl-glucosyl-galactosyl-glucosyl-inner core oligosaccharide lipid A + ADP-L-glycero-D-manno-heptose => ADP + core oligosaccharide lipid A  (cytosol)

372. riboflavin synthase alpha chain
   5-Amino-6--5-phosphoribitylaminouracil + 4--1-D-Ribitylamino-5-aminouracil => Phosphate + 2 6-7-Dimethyl-8--1-D-ribityllumazine  (cytosol)

373. 3-oxoacyl-[acyl-carrier-protein] reductase
   NADPH + H+ + 3-oxooctanoyl-acp => 3-hydroxyoctanoyl-acp + NADP  (cytosol)

374. 3-hydroxyacyl-[acyl-carrier-protein] dehydrase
   3-hydroxyoctanoyl-acp => H2O + (2E)-Octenoyl-[acp]  (cytosol)

375. 3-oxoacyl-[acyl-carrier-protein] reductase
   NADPH + H+ + Acetoacetyl-ACP => 3-hydroxybutanoyl-acp + NADP  (cytosol)

376. 3-hydroxyacyl-[acyl-carrier-protein] dehydrase
   3-hydroxybutanoyl-acp => trans-but-2-enoyl-ACP + H2O  (cytosol)

377. Enoyl-[acyl-carrier protein] reductase [NADPH, B-specific], mitochondrial
   NADPH + H+ + trans-but-2-enoyl-ACP => NADP + Butyryl-ACP  (cytosol)

378. 3-oxoacyl-[acyl-carrier-protein] reductase
   NADPH + H+ + 3-oxodecanoyl-acp => NADP + 3-hydroxydecanoyl-acp  (cytosol)

379. 3-hydroxyacyl-[acyl-carrier-protein] dehydrase
   3-hydroxydecanoyl-acp => H2O + (2E)-Decenoyl-[acp]  (cytosol)

380. CYSTATHIONASE-RXN
   H2O + (2R)-2-azaniumyl-4-{[(2R)-2-azaniumyl-2-carboxylatoethyl]sulfanyl}butanoate => L-Cysteine + L-Homoserine  (cytosol)

381. Branched-chain acyl-CoA dehydrogenase, EC 1.3.99.12
   Tiglyl-CoA + FADH2 => 2-Methylbutyryl-CoA + FAD + H+  (cytosol)
   Genes: EJE53353.1 or EJE51691.1

382. (S)-2-methylbutanoyl-CoA:oxygen 2,3-oxidoreductase, EC 1.3.99.2
   O2 + 2 2-Methylbutyryl-CoA => 2 H2O + 2 Tiglyl-CoA  (cytosol)
   Genes: EJE48992.1

383. biotin-carboxyl-carrier-protein:carbon-dioxide ligase (ADP-forming), EC 6.3.4.14
   H2CO3 + Holo-[carboxylase] + ATP => Carboxybiotin-carboxyl-carrier protein + ADP + Phosphate + H+  (cytosol)
   Genes: EJE48885.1 and EJE48884.1

384. Acetyl-CoA:carbon-dioxide ligase (ADP-forming), EC 6.4.1.2
   Acetyl-CoA + Carboxybiotin-carboxyl-carrier protein => Malonyl-CoA + Holo-[carboxylase]  (cytosol)
   Genes: EJE48379.1 and EJE51099.1

385. 3-(indol-3-yl)pyruvate:ferredoxin oxidoreductase (decarboxylating,CoA-indole-acetylating), EC 1.2.7.8
   Indolepyruvate + CoA + Oxidizedferredoxin <=> S-2-(Indol-3-yl)acetyl-CoA + CO2 + Reducedferredoxin  (cytosol)
   Genes: EJE53365.1 or EJE49226.1

386. Ferredoxin:NADP+ oxidoreductase, EC 1.18.1.2
   NADP + H+ + Reducedferredoxin <=> NADPH + Oxidizedferredoxin  (cytosol)
   Genes: EJE54462.1

387. Ferredoxin:NADP+ oxidoreductase, EC 1.18.1.2
   NADPH + 2 Oxidizedferredoxin => NADP + H+ + 2 Reducedferredoxin  (cytosol)
   Genes: EJE54462.1